A KEGG organism pathway
Organism: Dysgonomonas sp. HDW5B (Prokaryotes > Bacteria > Bacteroidota > Dysgonomonas)
The steps and any description are KEGG's general ones. This genome's genes are matched to them by orthology.
Only part of this genome's gene assignments is listed here.

[Reaction sequence 1]
(1) D-Glucose 1-phosphate => dTDP-glucose. dTTP + D-Glucose 1-phosphate <=> Diphosphate + dTDP-glucose (R02328, EC 2.7.7.24). Catalysed by glucose-1-phosphate thymidylyltransferase: rfbA (G7051_07295), rfbA (G7051_16765).
(2) dTDP-glucose => dTDP-4-oxo-6-deoxy-D-glucose. dTDP-glucose <=> dTDP-4-oxo-6-deoxy-D-glucose + H2O (R06513, EC 4.2.1.46). Catalysed by dTDP-glucose 4,6-dehydratase: rfbB (G7051_07310), rfbB (G7051_16700).
(3) dTDP-4-oxo-6-deoxy-D-glucose <=> dTDP-4-dehydro-beta-L-rhamnose (R06514, EC 5.1.3.13). Catalysed by dTDP-4-dehydrorhamnose 3,5-epimerase: rfbC (G7051_07300), rfbC (G7051_16770).
(4) dTDP-4-dehydro-beta-L-rhamnose => dTDP-L-rhamnose. dTDP-L-rhamnose + NADP+ <=> dTDP-4-dehydro-beta-L-rhamnose + NADPH + H+ (R02777, EC 1.1.1.133). Catalysed by dTDP-4-dehydrorhamnose reductase: rfbD (G7051_03825), rfbD (G7051_07305).

[Further reactions]
* D-Glucose 1-phosphate <=> D-Glucose 6-phosphate (R08639, EC 5.4.2.2). Catalysed by phosphoglucomutase: G7051_15745.
* D-Glucose 6-phosphate <=> 1D-myo-Inositol 3-phosphate (R07324, EC 5.5.1.4). Catalysed by myo-inositol-1-phosphate synthase: G7051_02895.
* D-Glucose => D-Glucose 6-phosphate. ATP + D-Glucose <=> ADP + D-Glucose 6-phosphate (R00299, EC 2.7.1.1, 2.7.1.2). Catalysed by hexokinase: G7051_04905; glucokinase: G7051_01345, G7051_07835, G7051_10540, G7051_14815, G7051_16050.

Name of this pathway: Streptomycin biosynthesis - Dysgonomonas sp. HDW5B
KEGG pathway dyh00521
Class: Metabolism > Biosynthesis of other secondary metabolites

[Modules complete in this genome]
* dTDP-L-Rha biosynthesis, Glc-1P => dTDP-L-Rha (M00793)
